One subsystem of Path2Models BMID000000141698, a genome-scale metabolic model of Haemophilus influenzae F3031: 6 reactions and 11 genes.
The model assigns no subsystems; reactions are grouped by the KEGG pathway of their KEGG reaction, so a group may be only a fragment of its pathway. Arrows are two-way because the pipeline did not curate directions.

- CO(2) + D-ribulose 5-phosphate(2-) + NADPH <=> 6-phosphonatooxy-D-gluconate + NADP(+) in the intracellular. 6-phospho-D-gluconate:NADP+ 2-oxidoreductase (decarboxylating) (EC 1.1.1.-, 1.1.1.44), encoded by HIBPF17740 or MetaCyc_GJN7_1619_MONOMER.
- H(+) + 6-O-phosphono-D-glucono-1,5-lactone + NADPH <=> NADP(+) + beta-D-glucose 6-phosphate(2-) in the intracellular. D-glucose-6-phosphate:NADP+ 1-oxidoreductase (EC 1.1.1.49), encoded by HIBPF17700 or MetaCyc_GJN7_1615_MONOMER.
- H(+) + glutathione disulfide(2-) + NADPH <=> NADP(+) + 2 glutathione in the intracellular. glutathione:NADP+ oxidoreductase (EC 1.6.4.2, 1.8.1.7), encoded by HIBPF19850 or MetaCyc_GJN7_1825_MONOMER.
- hexyl group + R-S-Glutathione <=> glutathione + RX in the intracellular. RX:glutathione R-transferase (EC 2.5.1.18), encoded by HIBPF01570.
- H2O + R-S-Cysteinylglycine <=> S-alkyl-L-cysteine + glycine in the intracellular. R04951 (EC 3.4.11.1, 3.4.11.2, 3.4.11.23, 3.4.13.-), encoded by HIBPF10150 or HIBPF05000 or HIBPF14370 or HIBPF17090.
- H2O + L-cysteinylglycine <=> glycine + L-cysteine zwitterion in the intracellular. L-cysteinylglycine dipeptidase (EC 3.4.11.1, 3.4.11.2, 3.4.11.23, 3.4.13.-, 3.4.13.18, 3.4.13.3), encoded by HIBPF10150 or HIBPF05000 or HIBPF14370 or HIBPF17090.

Genes: HIBPF17740, MetaCyc_GJN7_1619_MONOMER, HIBPF17700, MetaCyc_GJN7_1615_MONOMER, HIBPF10150, HIBPF05000, HIBPF14370, HIBPF17090, HIBPF01570, HIBPF19850, MetaCyc_GJN7_1825_MONOMER

Subsystem: Glutathione metabolism